A KEGG organism pathway
Organism: Salmonella enterica subsp. enterica serovar Paratyphi A ATCC9150 (Prokaryotes > Bacteria > Enterobacteria > Salmonella)
Projected from a reference pathway through KEGG orthologs, so not all of it need apply to this organism.

Reactions:
1D-myo-Inositol 3-phosphate => myo-Inositol. 1D-myo-Inositol 3-phosphate + H2O <=> myo-Inositol + Orthophosphate (R01187, EC 3.1.3.25). Catalysed by myo-inositol-1(or 4)-monophosphatase: suhB (SPA0320).
Inositol 1-phosphate => myo-Inositol. Inositol 1-phosphate + H2O <=> myo-Inositol + Orthophosphate (R01185, EC 3.1.3.25). Catalysed by myo-inositol-1(or 4)-monophosphatase: suhB.
Glycerone phosphate => D-Glyceraldehyde 3-phosphate. D-Glyceraldehyde 3-phosphate <=> Glycerone phosphate (R01015, EC 5.3.1.1). Catalysed by triosephosphate isomerase (TIM): tpiA (SPA3924).
myo-Inositol 4-phosphate => myo-Inositol. myo-Inositol 4-phosphate + H2O <=> myo-Inositol + Orthophosphate (R01186, EC 3.1.3.25). Catalysed by myo-inositol-1(or 4)-monophosphatase: suhB.

Name of this pathway: Inositol phosphate metabolism - Salmonella enterica subsp. enterica serovar Paratyphi A ATCC9150
KEGG pathway spt00562
Class: Metabolism > Carbohydrate metabolism
